kaleta_new (LewisLabUCSD/celegans_reconciliation): removal of superoxide radicals
Organism: Caenorhabditis elegans
9 reactions and 10 genes.

- 2 Superoxide anion + 2 H+ <=> Hydrogen peroxide + O2 in the cytosol. Superoxide dismutase (EC 1.15.1.1), encoded by (sod-5 [WBGene00007036]) or (sod-4 [WBGene00004933]) or (sod-3 [WBGene00004932]) or (sod-1 [WBGene00004930]). Synonyms: none
proteins: ZK430.3, F55H2.1, C08A9.1, C15F1.7
citations:
- 2 Superoxide anion + 2 H+ <=> Hydrogen peroxide + O2 in the nucleus. Superoxide dismutase (EC 1.15.1.1), encoded by sod-5 [WBGene00007036]. Synonyms: none
proteins: ZK430.3
citations:
- 2 Superoxide anion + 2 H+ <=> Hydrogen peroxide + O2 in the mitochondrion. Superoxide dismutase (EC 1.15.1.1), encoded by (sod-5 [WBGene00007036]) or (sod-3 [WBGene00004932]) or (sod-1 [WBGene00004930]) or (sod-2 [WBGene00004931]). Synonyms: none
proteins: ZK430.3, C08A9.1, C15F1.7, F10D11.1
citations:
- 2 Hydrogen peroxide => 2 H2O + O2 in the mitochondrion. Catalase (EC 1.11.1.6), encoded by (ctl-3 [WBGene00013220]) or (ctl-2 [WBGene00000831]) or (ctl-1 [WBGene00000830]). Synonyms: none
proteins: Y54G11A.13, Y54G11A.5, Y54G11A.6
citations:
- 2 Hydrogen peroxide => 2 H2O + O2 in the cytosol. Catalase (EC 1.11.1.6), encoded by (ctl-3 [WBGene00013220]) or (ctl-2 [WBGene00000831]) or (ctl-1 [WBGene00000830]). Synonyms: none
proteins: Y54G11A.13, Y54G11A.5, Y54G11A.6
citations:
- glycolate + O2 => Hydrogen peroxide + Glyoxylate in the nucleus. RXN 969 n (EC 1.1.3.15), encoded by F41E6.5 [WBGene00018286]. Synonyms: none
proteins: MONOMER909-1430
citations:
- glycolate + O2 => Hydrogen peroxide + Glyoxylate in the cytosol. RXN 969 c (EC 1.1.3.15), encoded by F41E6.5 [WBGene00018286]. Synonyms: none
proteins: MONOMER909-1430
citations:
- H2O + O2 + Glyoxylate => Hydrogen peroxide + oxalate + H+ in the cytosol. glyoxylate oxidase (EC 1.2.3.5), encoded by F32D8.12 [WBGene00009334]. Synonyms: none
proteins: MONOMER909-1318
citations:
- H2O + O2 + Glyoxylate => Hydrogen peroxide + oxalate + H+ in the mitochondrion. glyoxylate oxidase (EC 1.2.3.5), encoded by F32D8.12 [WBGene00009334]. Synonyms: none
proteins: MONOMER909-1318
citations:

Genes: sod-5, sod-4, sod-3, sod-1, sod-2, ctl-3, ctl-2, ctl-1, F41E6.5, F32D8.12